One subsystem of AGORA2 Escherichia coli KTE131, a genome-scale metabolic model of Escherichia coli KTE131, version 2.01: 16 reactions and 21 genes.

1. ATP:2-deoxy-5-hydroxymethylcytidine-5-diphosphate phosphotransferase
   2-Deoxy-5-hydroxymethylcytidine-5-diphosphate + ATP <=> 2-Deoxy-5-hydroxymethylcytidine-5-triphosphate + ADP  (cytosol)
   Genes: WP_000963841.1

2. Cytosine Deaminase, EC 3.5.4.1
   cytosine + H2O + H+ => Ammonium + uracil  (cytosol)
   Genes: WIU_RS21045 or WP_001298549.1

3. Pyrimidine-Nucleoside Phosphorylase (Uracil), EC 2.4.2.2, 2.4.2.3
   phosphate + Uridine <=> alpha-D-Ribose 1-phosphate + uracil  (cytosol)
   Genes: WP_000045178.1 or WIU_RS03790

4. dCTP aminohydrolase (dUMP-forming)
   dCTP + 2 H2O => dUMP + Ammonium + Diphosphate  (cytosol)
   Genes: WIU_RS12325 or WP_000553553.1

5. 5-Nucleotidase (dUMP), EC 3.1.3.5, 3.1.3.89
   dUMP + H2O => Deoxyuridine + phosphate  (cytosol)
   Genes: (WIU_RS20315 or WIU_RS03245 or WIU_RS03255) or WIU_RS09535

6. Dihydropyrimidinase (5, 6-Dihydrouracil), EC 3.5.2.2
   5,6-dihydrouracil + H2O => N-carbamoyl-beta-alaninate + H+  (cytosol)
   Genes: WIU_RS13335 or WIU_RS02095

7. Dihydropyrimidinase (Dihydrothymine), EC 3.5.2.2
   5,6-dihydrothymine + H2O => 3-Ureidoisobutyrate + H+  (cytosol)
   Genes: WIU_RS13335 or WIU_RS02095

8. DUTP Diphosphatase, EC 3.6.1.-, 3.6.1.23, 3.6.1.9
   dUTP + H2O => dUMP + H+ + Diphosphate  (cytosol)
   Genes: (WP_000976070.1 or WIU_RS04905) or (WP_001305111.1 or WP_000892317.1 or WIU_RS07730)

9. 5-Methylcytosine aminohydrolase, EC 3.5.4.1
   5-Methylcytosine + H2O + H+ => Ammonium + Thymine  (cytosol)
   Genes: WP_001298549.1 or WIU_RS21045

10. Thymidine Phosphorylase, EC 2.4.2.2, 2.4.2.4
   phosphate + Thymidine <=> 2-Deoxy-D-ribose 1-phosphate + Thymine  (cytosol)
   Genes: WIU_RS22870 or WP_000477849.1

11. 5-Nucleotidase (UMP), EC 3.1.3.5
   H2O + UMP => phosphate + Uridine  (cytosol)
   Genes: WIU_RS20315 or WIU_RS03245 or WIU_RS03255

12. 5-Nucleotidase (dCMP), EC 3.1.3.5, 3.1.3.89
   dCMP + H2O => Deoxycytidine + phosphate  (cytosol)
   Genes: WIU_RS20315 or WIU_RS03255 or WIU_RS03245

13. Deoxycytidine Deaminase, EC 3.5.4.5
   Deoxycytidine + H2O + H+ => Deoxyuridine + Ammonium  (cytosol)
   Genes: (WP_000553553.1 or WIU_RS12325) or WIU_RS20080

14. 5-Nucleotidase (CMP), EC 3.1.3.5, 3.1.3.91
   CMP + H2O => Cytidine + phosphate  (cytosol)
   Genes: WIU_RS03255 or WIU_RS03245 or WIU_RS20315

15. Cytidine Deaminase, EC 3.5.4.5
   Cytidine + H2O + H+ => Ammonium + Uridine  (cytosol)
   Genes: (WP_000553553.1 or WIU_RS12325) or WIU_RS20080

16. 5-Nucleotidase (dTMP), EC 3.1.3.35, 3.1.3.5, 3.1.3.89
   dTMP + H2O => phosphate + Thymidine  (cytosol)
   Genes: WIU_RS03245 or WIU_RS03255 or WIU_RS20315

Subsystem: Pyrimidine catabolism